Exchange and demand reactions in an organism or community that the file does not name
Subsystem of 163 (emmaatlls/git_repository_emma), a genome-scale metabolic model of an organism or community that the file does not name. It holds 7 reactions.

Boundary reactions, extracellular space, both ways: 2-Oxobutanoate; Arbutin 6-phosphate; Melibiose; Oxalate.

Boundary reactions, cytosol, leaves the system: 2-Octaprenyl-6-hydroxyphenol; Molybdate; Siroheme.